A KEGG organism pathway
Organism: Sphingobacterium sp. CZ-2 (Prokaryotes > Bacteria > Bacteroidota > Sphingobacterium)
Genes are placed on KEGG's reference pathway by orthology. The organism may not use every step.

## Reactions
Palmitoyl-CoA => 3-Dehydrosphinganine. Palmitoyl-CoA + L-Serine <=> 3-Dehydrosphinganine + CoA + CO2 (R01281, EC 2.3.1.50). Catalysed by serine palmitoyltransferase: E3D81_01830.
3-Dehydrosphinganine => Oxidized ceramide. 3-Dehydrosphinganine + Acyl-CoA <=> Oxidized ceramide + CoA (R13552, EC 2.3.1.-). Catalysed by bacterial ceramide synthase: E3D81_01825.
Oxidized ceramide <=> Dihydroceramide (R13564, EC 1.-.-.-). Catalysed by ceramide reductase: E3D81_01820.
Glucosylceramide => N-Acylsphingosine. Glucosylceramide + H2O <=> D-Glucose + N-Acylsphingosine (R01498, EC 3.2.1.45). Catalysed by glucosylceramidase: E3D81_08325.
Lactosylceramide => Glucosylceramide. Lactosylceramide + H2O <=> Glucosylceramide + D-Galactose (R03355, EC 3.2.1.23). Catalysed by beta-galactosidase: E3D81_08595, E3D81_10910.
Gangliotriaosylceramide-II3 sulfate => Lactosylceramide sulfate. Gangliotriaosylceramide-II3 sulfate + H2O <=> Lactosylceramide sulfate + N-Acetyl-D-galactosamine (R12963, EC 3.2.1.52). Catalysed by hexosaminidase: E3D81_08735, E3D81_15090.
GM4 => Galactosylceramide. Galactosylceramide + N-Acetylneuraminate <=> GM4 + H2O (R04018, EC 3.2.1.18). Catalysed by sialidase-1: E3D81_00305, E3D81_00315, E3D81_00320, E3D81_09360.
Globoside => alpha-D-Galactosyl-(1->4)-beta-D-galactosyl-(1->4)-beta-D-glucosyl-(1<->1)-ceramide. alpha-D-Galactosyl-(1->4)-beta-D-galactosyl-(1->4)-beta-D-glucosyl-(1<->1)-ceramide + N-Acetyl-D-galactosamine <=> Globoside + H2O (R04184, EC 3.2.1.52). Catalysed by hexosaminidase: E3D81_08735, E3D81_15090.
N-Acetyl-D-galactosaminyl-(N-acetylneuraminyl)-D-galactosyl-D-glucosylceramide => GM3. N-Acetyl-D-galactosaminyl-(N-acetylneuraminyl)-D-galactosyl-D-glucosylceramide + H2O <=> GM3 + N-Acetyl-D-galactosamine (R04586, EC 3.2.1.52). Catalysed by hexosaminidase: E3D81_08735, E3D81_15090.
GM3 => Lactosylceramide. Lactosylceramide + N-Acetylneuraminate <=> GM3 + H2O (R03491, EC 3.2.1.18). Catalysed by sialidase-1: E3D81_00305, E3D81_00315, E3D81_00320, E3D81_09360.
GA2 => Lactosylceramide. GA2 + H2O <=> Lactosylceramide + N-Acetyl-D-galactosamine (R03492, EC 3.2.1.52). Catalysed by hexosaminidase: E3D81_08735, E3D81_15090.
D-Glucosylsphingosine => Sphingosine. D-Glucosylsphingosine + H2O <=> D-Glucose + Sphingosine (R13178, EC 3.2.1.45). Catalysed by glucosylceramidase: E3D81_08325.

This pathway is Sphingolipid metabolism - Sphingobacterium sp. CZ-2.
KEGG pathway sphz00600
Class: Metabolism > Lipid metabolism
